ABC transporters - Buchnera aphidicola Bp (Baizongia pistaciae)
KEGG pathway bab02010
Organism: Buchnera aphidicola Bp (Baizongia pistaciae) (Prokaryotes > Bacteria > Enterobacteria > Buchnera)
Derived from the reference map by orthology, which does not show that the pathway is active here.
Class: Environmental Information Processing > Membrane transport

## Interactions and regulation (reference wiring, genes placed by orthology)
- Key: -> activation, -| inhibition, => induced expression, =| repressed expression, --- binding, -+- dissociation, ..> indirect effect, -/- lost interaction, ... state change.
- Zinc cation is linked to the complex of znuC + znuB (relation type not given)

## Genes
- znuB (bbp_294): high-affinity zinc uptake system membrane protein ZnuB [K09816]
- znuC (bbp_295): high-affinity zinc uptake system ATP-binding protein ZnuC [K09817; EC 7.2.2.20]
- mdlA (bbp_423): putative ABC transporter [K18889]
- mdlB (bbp_424): putative ATP transporter [K18890]
